Cardiolipin Biosynthesis CL(16:0/17:0/20:0/i-21:0) (SMP0664366)

Organism: Rattus norvegicus
Category: Metabolite Pathway / Metabolic
Propagated by homology from SMP0223856

Description:
Cardiolipin (CL) is an important component of the inner mitochondrial membrane where it constitutes about 20% of the total lipid composition. It is essential for the optimal function of numerous enzymes that are involved in mitochondrial energy metabolism (Wikipedia). Cardiolipin biosynthesis occurs mainly in the mitochondria, but there also exists an alternative synthesis route for CDP-diacylglycerol that takes place in the endoplasmic reticulum. This second route may supplement this pathway. All membrane-localized enzymes are coloured dark green in the image. First, dihydroxyacetone phosphate (or glycerone phosphate) from glycolysis is used by the cytosolic enzyme glycerol-3-phosphate dehydrogenase [NAD(+)] to synthesize sn-glycerol 3-phosphate. Second, the mitochondrial outer membrane enzyme glycerol-3-phosphate acyltransferase esterifies an acyl-group to the sn-1 position of sn-glycerol 3-phosphate to form 1-acyl-sn-glycerol 3-phosphate (lysophosphatidic acid or LPA). Third, the enzyme 1-acyl-sn-glycerol-3-phosphate acyltransferase converts LPA into phosphatidic acid (PA or 1,2-diacyl-sn-glycerol 3-phosphate) by esterifying an acyl-group to the sn-2 position of the glycerol backbone. PA is then transferred to the inner mitochondrial membrane to continue cardiolipin synthesis. Fourth, magnesium-dependent phosphatidate cytidylyltransferase catalyzes the conversion of PA into CDP-diacylglycerol. Fifth, CDP-diacylglycerol--glycerol-3-phosphate 3-phosphatidyltransferase synthesizes phosphatidylglycerophosphate (PGP). Sixth, phosphatidylglycerophosphatase and protein-tyrosine phosphatase dephosphorylates PGP to form phosphatidylglycerol (PG). Last, cardiolipin synthase catalyzes the synthesis of cardiolipin by transferring a phosphatidyl group from a second CDP-diacylglycerol to PG. It requires a divalent metal cation cofactor.

References:
PMID 15057822, PMID 22673903, PMID 15489334, PMID 15632090